Reactions with no subsystem in an organism or community that the file does not name (part 1 of 2)
Subsystem of gapfilled_cpd00001_c0 (C-CoMP-STC/GEM-mit1002), a genome-scale metabolic model of an organism or community that the file does not name. It holds 316 reactions and 235 genes.

reaction | equation | compartment | EC | gene rule | PMID
FACOAL160(ISO) | ATP + CoA + fa6 -> PPi + AMP + fa6coa | cytosol | 6.2.1.3 | 2502 or 3251 or 2279 or 2454 or 744 or 2455 or 781 | -
isohexadecanoyl-glycerol-3-phosphate O-acyltransferase | Glycerol-3-phosphate + fa6coa -> CoA + 1-isohexadecanoyl-sn-glycerol 3-phosphate | cytosol | 2.3.1.15 | 3918 | -
[Acyl-carrier-protein] acetyltransferase | CoA + Myristoyl-ACP <-> Myristoyl-CoA + ACP | cytosol | - | 1663 | -
myristoyl-CoA hydrolase | H2O + Myristoyl-CoA -> CoA + H+ + Myristic acid | cytosol | 3.1.2.2 | 1938 | -
Lysophospholipase L2 (2-acylglycerophosphoethanolamine, n-C14:0) | H2O + 2-Acyl-sn-glycero-3-phosphoethanolamine tetradecanoyl <-> H+ + Glycerophosphoethanolamine + Myristic acid | cytosol | 3.1.1.5 | 465 or 1262 or 2939 | -
Lysophospholipase L1 (2-acylglycerophosphoethanolamine, n-C16:1) (periplasm) | H2O + 1-Acyl-sn-glycero-3-phosphoethanolamine hexadec-9-enoyl <-> H+ + Glycerophosphoethanolamine + hexadecenoate | cytosol | 3.1.1.5 | 465 or 1262 or 2939 | -
Lysophospholipase L2 (2-acylglycerophosphoethanolamine, n-C12:0) | H2O + 2-Acyl-sn-glycero-3-phosphoethanolamine dodecanoyl <-> H+ + Glycerophosphoethanolamine + ddca | cytosol | 3.1.1.5 | 465 or 1262 or 2939 | -
Lysophospholipase L1 (2-acylglycerophosphoethanolamine, n-C18:1) (periplasm) | H2O + L-2-Lysophosphatidylethanolamine <-> H+ + Glycerophosphoethanolamine + octadecenoate | cytosol | 3.1.1.5 | 465 or 1262 or 2939 | -
Lysophospholipase L2 (2-acylglycerophosphoethanolamine, n-C16:0) | H2O + 2-Acyl-sn-glycero-3-phosphoethanolamine (n-C16:0) <-> H+ + Palmitate + Glycerophosphoethanolamine | cytosol | 3.1.1.5 | 465 or 1262 or 2939 | -
Lysophospholipase L1 (2-acylglycerophosphotidate, n-C16:0) (periplasm) | H2O + 1-hexadecanoyl-sn-glycerol 3-phosphate <-> 2 H+ + Glycerol-3-phosphate + Palmitate | cytosol | 3.1.1.5 | 465 or 1262 or 2939 | -
isopentadecanoyl-CDPdiacylglycerol:sn-glycerol-3-phosphate 3-phosphatidyltransferase | Glycerol-3-phosphate + CDP-1,2-diisopentadecanoylglycerol <-> CMP + Diisopentadecanoylphosphatidylglycerophosphate | cytosol | 2.7.8.5 | 2069 | -
isopentadecanoyl-Phosphatidylglycerophosphate phosphohydrolase | H2O + Diisopentadecanoylphosphatidylglycerophosphate -> Phosphate + H+ + Diisopentadecanoylphosphatidylglycerol | cytosol | 3.1.3.27 | 2604 | -
anteisopentadecanoyl-glycerol-3-phosphate O-acyltransferase | Glycerol-3-phosphate + fa4coa -> CoA + 1-anteisopentadecanoyl-sn-glycerol 3-phosphate | cytosol | 2.3.1.15 | 3918 | -
isoheptadecanoyl-glycerol-3-phosphate O-acyltransferase | Glycerol-3-phosphate + fa11coa -> CoA + 1-isoheptadecanoyl-sn-glycerol 3-phosphate | cytosol | 2.3.1.15 | 3918 | -
Lysophospholipase L2 (2-acylglycerophosphotidate, n-C12:0) | H2O + 2-dodecanoyl-sn-glycerol 3-phosphate <-> 2 H+ + Glycerol-3-phosphate + ddca | cytosol | 3.1.1.5 | 465 or 1262 or 2939 | -
Lysophospholipase L1 (2-acylglycerophosphotidate, n-C12:0) (periplasm) | H2O + 1-dodecanoyl-sn-glycerol 3-phosphate <-> H+ + Glycerol-3-phosphate + ddca | cytosol | 3.1.1.5 | 465 or 1262 or 2939 | -
Lysophospholipase L2 (2-acylglycerophosphotidate, n-C18:1) | H2O + 2-octadec-11-enoyl-sn-glycerol 3-phosphate <-> 2 H+ + Glycerol-3-phosphate + octadecenoate | cytosol | 3.1.1.5 | 465 or 1262 or 2939 | -
Lysophospholipase L1 (2-acylglycerophosphotidate, n-C18:1) (periplasm) | H2O + 1-octadec-11-enoyl-sn-glycerol 3-phosphate <-> 2 H+ + Glycerol-3-phosphate + octadecenoate | cytosol | 3.1.1.5 | 465 or 1262 or 2939 | -
anteisopentadecanoyl-CDPdiacylglycerol:sn-glycerol-3-phosphate 3-phosphatidyltransferase | Glycerol-3-phosphate + CDP-1,2-dianteisopentadecanoylglycerol <-> CMP + Dianteisopentadecanoylphosphatidylglycerophosphate | cytosol | 2.7.8.5 | 2069 | -
anteisopentadecanoyl-Phosphatidylglycerophosphate phosphohydrolase | H2O + Dianteisopentadecanoylphosphatidylglycerophosphate -> Phosphate + H+ + Dianteisopentadecanoylphosphatidylglycerol | cytosol | 3.1.3.27 | 2604 | -
glycerol-3-phosphate acyltransferase (C18:0) | H+ + Glycerol-3-phosphate + Octadecanoyl-ACP -> ACP + 1-octadecanoyl-sn-glycerol 3-phosphate | cytosol | 2.3.1.15 | 3918 | -
stearyl-ACP:[acyl-carrier-protein] transferase | CoA + H+ + Octodecanoyl-ACP <-> strcoa + ACP | cytosol | 2.3.1.3 | 1663 | -
acyl-[acyl-carrier-protein] synthetase  (n-C16:1) | ATP + ACP + hexadecenoate -> PPi + AMP + 2 H+ + Hexadecenoyl-ACP | cytosol | 6.2.1.20 | 1665 | -
glycerol-3-phosphate acyltransferase (C16:1) | 2 H+ + Glycerol-3-phosphate + Hexadecenoyl-ACP -> ACP + 1-hexadec-9-enoyl-sn-glycerol 3-phosphate | cytosol | 2.3.1.15 | 3918 | -
laurate-[acyl-carrier-protein] ligase | ATP + ddca + ACP -> PPi + AMP + H+ + Dodecanoyl-ACP | cytosol | 6.2.1.20 | 1665 | -
glycerol-3-phosphate acyltransferase (C12:0) | Glycerol-3-phosphate + Dodecanoyl-ACP -> ACP + 1-dodecanoyl-sn-glycerol 3-phosphate | cytosol | 2.3.1.15 | 3918 or 1665 | -
acyl-[acyl-carrier-protein] synthetase  (n-C14:1) | ATP + ACP + tetradecenoate -> PPi + AMP + 2 H+ + Tetradecenoyl-ACP | cytosol | 6.2.1.20 | 1665 | -
glycerol-3-phosphate acyltransferase (C14:1) | 2 H+ + Glycerol-3-phosphate + Tetradecenoyl-ACP -> ACP + 1-tetradec-7-enoyl-sn-glycerol 3-phosphate | cytosol | 2.3.1.15 | 1665 or 3918 | -
GramNegativeBiomass | 0.031 DNA + 0.563 Protein + 0.21 mRNA + 0.00280458 CoA + 0.00280458 ACP + 0.00280458 NAD + 0.00280458 NADP + 0.00280458 K+ + 0.00280458 Mg + 0.00280458 fe3 + 0.00280458 Ca2+ + 0.00280458 Cl- + 0.00280458 Co2+ + 0.00280458 Cu2+ + 0.00280458 FAD + 0.00280458 Fe2+ + 0.00280458 Mn2+ + 0.00280458 Sulfate + 0.00280458 Zn2+ + 0.00280458 Pyridoxal phosphate + 0.00280458 Riboflavin + 0.00280458 S-Adenosyl-L-methionine + 0.00280458 10-Formyltetrahydrofolate + 0.00280458 Tetrahydrofolate + 0.00280458 5-Methyltetrahydrofolate + 0.00280458 GSH + 0.00280458 Heme + 0.00280458 Siroheme + 0.00280458 Spermidine + 0.00280458 Putrescine + 0.00280458 TPP + 0.00280458 Ubiquinone-8 + 0.00280458 2-Demethylmenaquinone 8 + 0.00280458 Menaquinone 8 + 0.00280458 Calomide + 0.00280458 BIOT + 0.00280458 UDP-N-acetylglucosamine + 0.00280458 FMN + 0.0311018 Stearoylcardiolipin (B. subtilis) + 0.0311018 Phosphatidylglycerol dioctadecanoyl + 0.0311018 phosphatidylethanolamine dioctadecanoyl + 0.0250024 core oligosaccharide lipid A + 0.0250024 Bactoprenyl diphosphate + 0.0250024 Peptidoglycan polymer (n subunits) + 40 ATP + 40 H2O -> 0.00280458 apo-ACP + 39.9972 Phosphate + 0.00280458 Dimethylbenzimidazole + 0.00280458 Cobinamide + 0.0250024 Peptidoglycan polymer (n-1 subunits) + 40 ADP + 40 H+ + Biomass | cytosol | - | - | -
Peptidoglycan subunit synthesis | Undecaprenyl-diphospho-N-acetylmuramoyl--N-acetylglucosamine-L-ala-D-glu-meso-2-6-diaminopimeloyl-D-ala-D-ala + Peptidoglycan polymer (n-1 subunits) <-> Bactoprenyl diphosphate + Peptidoglycan polymer (n subunits) | cytosol | - | 392 or 438 | -
Lysophospholipase L1 (2-acylglycerophosphotidate, n-C14:1) (periplasm) | H2O + 1-tetradec-7-enoyl-sn-glycerol 3-phosphate -> 2 H+ + Glycerol-3-phosphate + tetradecenoate | cytosol | 3.1.1.5 | 465 or 1262 or 2939 | -
Phosphatidylglycerol synthase (n-C16:0) | Glycerol-3-phosphate + CDP-1,2-dihexadecanoylglycerol <-> CMP + Phosphatidylglycerophosphate dihexadecanoyl | cytosol | 2.7.8.5 | 2069 | -
phosphatidylglycerol phosphate phosphatase (n-C16:0) | H2O + Phosphatidylglycerophosphate dihexadecanoyl -> Phosphate + H+ + Phosphatidylglycerol dihexadecanoyl | cytosol | 3.1.3.27 | 2604 | -
apolipoprotein N-acyltransferase (phosphatidylglycerol, periplasm) | applipoprotein + Phosphatidylglycerol dihexadecanoyl <-> H+ + Lipoprotein + 2-Acyl-sn-glycero-3-phosphoglycerol hexadecanoyl | cytosol | - | 1423 | -
apolipoprotein N-acyltransferase (phosphatidylethanolamine, periplasm) | applipoprotein + phosphatidylethanolamine dihexadecanoyl <-> H+ + Lipoprotein + 2-Acyl-sn-glycero-3-phosphoethanolamine (n-C16:0) | cytosol | - | 1423 | -
Lysophospholipase L2 (2-acylglycerophosphoglycerol, n-C16:0) | H2O + 2-Acyl-sn-glycero-3-phosphoglycerol hexadecanoyl <-> H+ + Palmitate + Glycerophosphoglycerol | cytosol | 3.1.1.5 | 465 or 1262 or 2939 | -
Lysophospholipase L2 (2-acylglycerophosphotidate, n-C16:0) | H2O + 2-hexadecanoyl-sn-glycerol 3-phosphate <-> 2 H+ + Glycerol-3-phosphate + Palmitate | cytosol | 3.1.1.5 | 465 or 1262 or 2939 | -
Phosphatidylglycerol synthase (n-C18:1) | Glycerol-3-phosphate + CDP-1,2-dioctadec-11-enoylglycerol <-> CMP + Phosphatidylglycerophosphate dioctadec-11-enoyl | cytosol | 2.7.8.5 | 2069 | -
phosphatidylglycerol phosphate phosphatase (n-C18:1) | H2O + Phosphatidylglycerophosphate dioctadec-11-enoyl -> Phosphate + H+ + Phosphatidylglycerol dioctadec-11-enoyl | cytosol | 3.1.3.27 | 2604 | -
Lysophospholipase L2 (2-acylglycerophosphotidate, n-C18:0) | H2O + 2-octadecanoyl-sn-glycerol 3-phosphate <-> 2 H+ + Glycerol-3-phosphate + ocdca | cytosol | 3.1.1.5 | 465 or 1262 or 2939 | -
isopentadecanoyl-glycerol-3-phosphate O-acyltransferase | Glycerol-3-phosphate + fa3coa -> CoA + 1-isopentadecanoyl-sn-glycerol 3-phosphate | cytosol | 2.3.1.15 | 3918 | -
Lysophospholipase L1 (2-acylglycerophosphotidate, n-C18:0) (periplasm) | H2O + 1-octadecanoyl-sn-glycerol 3-phosphate <-> H+ + Glycerol-3-phosphate + ocdca | cytosol | 3.1.1.5 | 465 or 1262 or 2939 | -
isohexadecanoyl-CDPdiacylglycerol:sn-glycerol-3-phosphate 3-phosphatidyltransferase | Glycerol-3-phosphate + CDP-1,2-diisohexadecanoylglycerol <-> CMP + Diisohexadecanoylphosphatidylglycerophosphate | cytosol | 2.7.8.5 | 2069 | -
isohexadecanoyl-Phosphatidylglycerophosphate phosphohydrolase | H2O + Diisohexadecanoylphosphatidylglycerophosphate -> Phosphate + H+ + Diisohexadecanoylphosphatidylglycerol | cytosol | 3.1.3.27 | 2604 | -
Lysophospholipase L2 (2-acylglycerophosphotidate, n-C16:1) | H2O + 2-hexadec-9-enoyl-sn-glycerol 3-phosphate <-> 2 H+ + Glycerol-3-phosphate + hexadecenoate | cytosol | 3.1.1.5 | 465 or 1262 or 2939 | -
glycerol-3-phosphate dehydrogenase (menaquinone-8) | Glycerol-3-phosphate + Menaquinone 8 -> Glycerone-phosphate + Menaquinol 8 | cytosol | 1.1.99.5 | 193 | -
Glycerone phosphate phosphohydrolase (alkaline optimum) | H2O + Glycerone-phosphate -> Phosphate + Glycerone | cytosol | 3.1.3.1, 3.1.3.2 | 2338 or 2948 or 2731 | -
fumarate reductase | Fumarate + Menaquinol 8 <-> Succinate + Menaquinone 8 | cytosol | 1.3.99.1 | 1866 and 1865 | -
fumarate reductase | Fumarate + 2-Demethylmenaquinol 8 <-> Succinate + 2-Demethylmenaquinone 8 | cytosol | 1.3.99.1 | 1866 and 1865 | -
quinone reductase | NADH + H+ + 2-Demethylmenaquinone 8 -> NAD + 2-Demethylmenaquinol 8 | cytosol | 1.6.5.2, 1.6.5.3 | 3764 | -
NADH dehydrogenase (menaquinone-8 & 0 protons) | NADH + H+ + Menaquinone 8 -> NAD + Menaquinol 8 | cytosol | 1.6.5.3 | 3764 | -
dihydroorotic acid (menaquinone-8) | S-Dihydroorotate + Menaquinone 8 -> Orotate + Menaquinol 8 | cytosol | 1.3.3.1 | 1954 | -
L-Lactate dehydrogenase (menaquinone) | L-Lactate + Menaquinone 8 -> Pyruvate + Menaquinol 8 | cytosol | 1.1.2.3 | 3189 or 3602 or 3221 | -
UTP:pyruvate 2-O-phosphotransferase | Pyruvate + UTP -> UDP + Phosphoenolpyruvate + H+ | cytosol | 2.7.1.40 | 2326 | -
CTP:pyruvate 2-O-phosphotransferase | Pyruvate + CTP -> Phosphoenolpyruvate + H+ + CDP | cytosol | 2.7.1.40 | 2326 | -
Phosphatidylglycerol synthase (n-C18:0) | Glycerol-3-phosphate + CDP-1,2-dioctadecanoylglycerol <-> CMP + Phosphatidylglycerophosphate dioctadecanoyl | cytosol | 2.7.8.5 | 2069 | -
phosphatidylglycerol phosphate phosphatase (n-C18:0) | H2O + Phosphatidylglycerophosphate dioctadecanoyl -> Phosphate + H+ + Phosphatidylglycerol dioctadecanoyl | cytosol | 3.1.3.27 | 2604 | -
glycerol-3-phosphate acyltransferase (C14:0) | Glycerol-3-phosphate + Myristoyl-ACP -> ACP + 1-tetradecanoyl-sn-glycerol 3-phosphate | cytosol | 2.3.1.15 | 3918 | -
1-tetradecanoyl-sn-glycerol 3-phosphate O-acyltransferase (n-C14:0) | H+ + Myristoyl-ACP + 1-tetradecanoyl-sn-glycerol 3-phosphate -> ACP + 1,2-ditetradecanoyl-sn-glycerol 3-phosphate | cytosol | 2.3.1.51 | 3084 | -
CDP-diacylglycerol synthetase (n-C14:0) | CTP + 1,2-ditetradecanoyl-sn-glycerol 3-phosphate -> PPi + H+ + CDP-1,2-ditetradecanoylglycerol | cytosol | 2.7.7.41 | 983 | -
Phosphatidylserine syntase (n-C14:0) | L-Serine + CDP-1,2-ditetradecanoylglycerol -> CMP + 2 H+ + phosphatidylserine ditetradecanoyl | cytosol | 2.7.8.8 | 2578 | -
Phosphatidylserine decarboxylase (n-C14:0) | 2 H+ + phosphatidylserine ditetradecanoyl -> CO2 + phosphatidylethanolamine ditetradecanoyl | cytosol | 4.1.1.65 | 480 | -
Phosphatidylglycerol synthase (n-C14:0) | Glycerol-3-phosphate + CDP-1,2-ditetradecanoylglycerol <-> CMP + Phosphatidylglycerophosphate ditetradecanoyl | cytosol | 2.7.8.5 | 2069 | -
phosphatidylglycerol phosphate phosphatase (n-C14:0) | H2O + Phosphatidylglycerophosphate ditetradecanoyl -> Phosphate + H+ + Phosphatidylglycerol ditetradecanoyl | cytosol | 3.1.3.27 | 2604 | -
Lysophospholipase L1 (2-acylglycerophosphotidate, n-C14:0) (periplasm) | H2O + 1-tetradecanoyl-sn-glycerol 3-phosphate <-> H+ + Glycerol-3-phosphate + Myristic acid | cytosol | 3.1.1.5 | 465 or 1262 or 2939 | -
isotetradecanoyl-glycerol-3-phosphate O-acyltransferase | Glycerol-3-phosphate + fa1coa -> CoA + 1-isotetradecanoyl-sn-glycerol 3-phosphate | cytosol | 2.3.1.15 | 3918 | -
myristoyl-glycerol-3-phosphate O-acyltransferase | Glycerol-3-phosphate + Myristoyl-CoA -> CoA + 1-tetradecanoyl-sn-glycerol 3-phosphate | cytosol | 2.3.1.15 | 3918 | -
glycerol-3-phosphate acyltransferase (C18:1) | 2 H+ + Glycerol-3-phosphate + Octadecenoyl-ACP -> ACP + 1-octadec-11-enoyl-sn-glycerol 3-phosphate | cytosol | 2.3.1.15 | 3918 | -
1-octadec-7-enoyl-sn-glycerol 3-phosphate O-acyltransferase (n-C18:1) | H+ + Octadecenoyl-ACP + 1-octadec-11-enoyl-sn-glycerol 3-phosphate -> ACP + 1,2-dioctadec-11-enoyl-sn-glycerol 3-phosphate | cytosol | 2.3.1.51 | 3084 | -
diacylglycerol kinase (n-C18:1) | ATP + 1,2-Diacyl-sn-glycerol dioctadec-11-enoyl <-> ADP + 1,2-dioctadec-11-enoyl-sn-glycerol 3-phosphate | cytosol | 2.7.1.107 | 2042 or 292 | -
CDP-diacylglycerol synthetase (n-C18:1) | CTP + 1,2-dioctadec-11-enoyl-sn-glycerol 3-phosphate -> PPi + H+ + CDP-1,2-dioctadec-11-enoylglycerol | cytosol | 2.7.7.41 | 983 | -
Phosphatidylserine syntase (n-C18:1) | L-Serine + CDP-1,2-dioctadec-11-enoylglycerol -> CMP + 2 H+ + phosphatidylserine dioctadec-11-enoyl | cytosol | 2.7.8.8 | 2578 | -
Phosphatidylserine decarboxylase (n-C18:1) | 2 H+ + phosphatidylserine dioctadec-11-enoyl -> CO2 + phosphatidylethanolamine dioctadec-11-enoyl | cytosol | 4.1.1.65 | 480 | -
Phosphatidylglycerol synthase (n-C14:1) | Glycerol-3-phosphate + CDP-1,2-ditetradec-7-enoylglycerol <-> CMP + Phosphatidylglycerophosphate ditetradec-7-enoyl | cytosol | 2.7.8.5 | 2069 | -
phosphatidylglycerol phosphate phosphatase (n-C14:1) | H2O + Phosphatidylglycerophosphate ditetradec-7-enoyl -> Phosphate + H+ + Phosphatidylglycerol ditetradec-7-enoyl | cytosol | 3.1.3.27 | 2604 | -
Lysophospholipase L2 (2-acylglycerophosphotidate, n-C14:0) | H2O + 2-tetradecanoyl-sn-glycerol 3-phosphate <-> 2 H+ + Glycerol-3-phosphate + Myristic acid | cytosol | 3.1.1.5 | 465 or 1262 or 2939 | -
Glycerophosphodiester phosphodiesterase (Glycerophosphoserine) | H2O + Glycerophosphoserine <-> L-Serine + H+ + Glycerol-3-phosphate | cytosol | 3.1.4.46 | 478 | -
isohexadecanoyl-CDPdiacylglycerol-serine O-phosphatidyltransferase | L-Serine + CDP-1,2-diisohexadecanoylglycerol -> CMP + 2 H+ + Diisohexadecanoylphosphatidylserine | cytosol | 2.7.8.8 | 2578 | -
isohexadecanoyl-phosphatidylserine decarboxylase | 2 H+ + Diisohexadecanoylphosphatidylserine -> CO2 + Diisohexadecanoylphosphatidylethanolamine | cytosol | 4.1.1.65 | 480 | -
isotetradecanoyl-CDPdiacylglycerol-serine O-phosphatidyltransferase | L-Serine + CDP-1,2-diisotetradecanoylglycerol -> CMP + 2 H+ + Diisotetradecanoylphosphatidylserine | cytosol | 2.7.8.8 | 2578 | -
isotetradecanoyl-phosphatidylserine decarboxylase | 2 H+ + Diisotetradecanoylphosphatidylserine -> CO2 + Diisotetradecanoylphosphatidylethanolamine | cytosol | 4.1.1.65 | 480 | -
Phosphatidylserine syntase (n-C16:1) | L-Serine + CDP-1,2-dihexadec-9-enoylglycerol -> CMP + 2 H+ + phosphatidylserine dihexadec-9-enoyl | cytosol | 2.7.8.8 | 2578 | -
Phosphatidylserine decarboxylase (n-C16:1) | 2 H+ + phosphatidylserine dihexadec-9-enoyl -> CO2 + phosphatidylethanolamine dihexadec-9enoyl | cytosol | 4.1.1.65 | 480 | -
anteisopentadecanoyl-CDPdiacylglycerol-serine O-phosphatidyltransferase | L-Serine + CDP-1,2-dianteisopentadecanoylglycerol -> CMP + 2 H+ + Dianteisopentadecanoylphosphatidylserine | cytosol | 2.7.8.8 | 2578 | -
anteisopentadecanoyl-phosphatidylserine decarboxylase | 2 H+ + Dianteisopentadecanoylphosphatidylserine -> CO2 + Dianteisopentadecanoylphosphatidylethanolamine | cytosol | 4.1.1.65 | 480 | -
anteisoheptadecanoyl-CDPdiacylglycerol-serine O-phosphatidyltransferase | L-Serine + CDP-1,2-dianteisoheptadecanoylglycerol -> CMP + 2 H+ + Dianteisoheptadecanoylphosphatidylserine | cytosol | 2.7.8.8 | 2578 | -
anteisoheptadecanoyl-phosphatidylserine decarboxylase | 2 H+ + Dianteisoheptadecanoylphosphatidylserine -> CO2 + Dianteisoheptadecanoylphosphatidylethanolamine | cytosol | 4.1.1.65 | 480 | -
Phosphatidylserine syntase (n-C18:0) | L-Serine + CDP-1,2-dioctadecanoylglycerol -> CMP + 2 H+ + phosphatidylserine dioctadecanoyl | cytosol | 2.7.8.8 | 2578 | -
Phosphatidylserine decarboxylase (n-C18:0) | 2 H+ + phosphatidylserine dioctadecanoyl -> CO2 + phosphatidylethanolamine dioctadecanoyl | cytosol | 4.1.1.65 | 480 | -
Phosphatidylserine syntase (n-C12:0) | L-Serine + CDP-1,2-didodecanoylglycerol -> CMP + 2 H+ + phosphatidylserine didodecanoyl | cytosol | 2.7.8.8 | 2578 | -
Phosphatidylserine decarboxylase (n-C12:0) | 2 H+ + phosphatidylserine didodecanoyl -> CO2 + phosphatidylethanolamine didodecanoyl | cytosol | 4.1.1.65 | 480 | -
isopentadecanoyl-CDPdiacylglycerol-serine O-phosphatidyltransferase | L-Serine + CDP-1,2-diisopentadecanoylglycerol -> CMP + 2 H+ + Diisopentadecanoylphosphatidylserine | cytosol | 2.7.8.8 | 2578 | -
isopentadecanoyl-phosphatidylserine decarboxylase | 2 H+ + Diisopentadecanoylphosphatidylserine -> CO2 + Diisopentadecanoylphosphatidylethanolamine | cytosol | 4.1.1.65 | 480 | -
isoheptadecanoyl-CDPdiacylglycerol-serine O-phosphatidyltransferase | L-Serine + CDP-1,2-diisoheptadecanoylglycerol -> CMP + 2 H+ + Diisoheptadecanoylphosphatidylserine | cytosol | 2.7.8.8 | 2578 | -
isoheptadecanoyl-phosphatidylserine decarboxylase | 2 H+ + Diisoheptadecanoylphosphatidylserine -> CO2 + Diisoheptadecanoylphosphatidylethanolamine | cytosol | 4.1.1.65 | 480 | -
Phosphatidylserine syntase (n-C14:1) | L-Serine + CDP-1,2-ditetradec-7-enoylglycerol -> CMP + 2 H+ + phosphatidylserine ditetradec-7-enoyl | cytosol | 2.7.8.8 | 2578 | -
Phosphatidylserine decarboxylase (n-C14:1) | 2 H+ + phosphatidylserine ditetradec-7-enoyl -> CO2 + phosphatidylethanolamine ditetradec-7-enoyl | cytosol | 4.1.1.65 | 480 | -
Phosphatidylserine syntase (n-C16:0) | L-Serine + CDP-1,2-dihexadecanoylglycerol -> CMP + 2 H+ + phosphatidylserine dihexadecanoyl | cytosol | 2.7.8.8 | 2578 | -
Phosphatidylserine decarboxylase (n-C16:0) | 2 H+ + phosphatidylserine dihexadecanoyl -> CO2 + phosphatidylethanolamine dihexadecanoyl | cytosol | 4.1.1.65 | 480 | -
Protein synthesis (B. subtilis) | 0.388589 L-Glutamate + 0.904338 Glycine + 0.759012 L-Alanine + 0.506271 L-Lysine + 0.356206 L-Aspartate + 0.437557 L-Arginine + 0.388589 L-Glutamine + 0.318295 L-Serine + 0.226677 L-Methionine + 0.0837204 L-Tryptophan + 0.274066 L-Phenylalanine + 0.21404 L-Tyrosine + 0.135058 L-Cysteine + 0.665814 L-Leucine + 0.140587 L-Histidine + 0.326983 L-Proline + 0.356206 L-Asparagine + 0.624744 L-Valine + 0.374372 L-Threonine + 0.428869 L-Isoleucine <-> Protein + 7.91 H2O | cytosol | - | (2689 and 1182 and 2406 and 5 and 3696 and 2415 and 3614 and 369 and 561 and 3474 and 3476 and 978 and 716 and 3479 and 1541 and 1538 and 3471 and 793 and 1289 and 373 and 1660 and 1540 and 370 and 365 and 792 and 366 and 3090 and 3045 and 1159 and 3482 and 4011 and 3695 and 424 and 368 and 3480 and 2652 and 3473 and 1271 and 367 and 1780 and 51 and 1100 and 372 and 18 and 2655 and 375 and 1268 and 3615 and 3477 and 6 and 1327 and 3478 and 3697 and 3609 and 1572 and 1702 and 3475 and 3467 and 3469 and 1354 and 3546 and 50 and 3610 and 1571 and 3470 and 371 and 2091 and 374 and 560 and 3481) or 994 or 1445 or 3616 or 3613 | -
anteisoheptadecanoyl-glycerol-3-phosphate O-acyltransferase | Glycerol-3-phosphate + fa12coa -> CoA + 1-anteisoheptadecanoyl-sn-glycerol 3-phosphate | cytosol | 2.3.1.15 | 3918 | -
glycerol-3-phosphate: acyl-coa acyltransferase (16:0) | H+ + Glycerol-3-phosphate + Palmitoyl-CoA -> CoA + 1-hexadecanoyl-sn-glycerol 3-phosphate | cytosol | 2.3.1.15 | 3918 | -
anteisoheptadecanoyl-CDPdiacylglycerol:sn-glycerol-3-phosphate 3-phosphatidyltransferase | Glycerol-3-phosphate + CDP-1,2-dianteisoheptadecanoylglycerol <-> CMP + Dianteisoheptadecanoylphosphatidylglycerophosphate | cytosol | 2.7.8.5 | 2069 | -
anteisoheptadecanoyl-Phosphatidylglycerophosphate phosphohydrolase | H2O + Dianteisoheptadecanoylphosphatidylglycerophosphate -> Phosphate + H+ + Dianteisoheptadecanoylphosphatidylglycerol | cytosol | 3.1.3.27 | 2604 | -
isoheptadecanoyl-CDPdiacylglycerol:sn-glycerol-3-phosphate 3-phosphatidyltransferase | Glycerol-3-phosphate + CDP-1,2-diisoheptadecanoylglycerol <-> CMP + Diisoheptadecanoylphosphatidylglycerophosphate | cytosol | 2.7.8.5 | 2069 | -
isoheptadecanoyl-Phosphatidylglycerophosphate phosphohydrolase | H2O + Diisoheptadecanoylphosphatidylglycerophosphate -> Phosphate + H+ + Diisoheptadecanoylphosphatidylglycerol | cytosol | 3.1.3.27 | 2604 | -
glycerol-3-phosphate acyltransferase (C16:0) | 2 H+ + Glycerol-3-phosphate + Palmitoyl-ACP -> ACP + 1-hexadecanoyl-sn-glycerol 3-phosphate | cytosol | 2.3.1.15 | 3918 or 1665 | -
Lysophospholipase L1 (2-acylglycerophosphotidate, n-C16:1) (periplasm) | H2O + 1-hexadec-9-enoyl-sn-glycerol 3-phosphate <-> 2 H+ + Glycerol-3-phosphate + hexadecenoate | cytosol | 3.1.1.5 | 465 or 1262 or 2939 | -
isotetradecanoyl-CDPdiacylglycerol:sn-glycerol-3-phosphate 3-phosphatidyltransferase | Glycerol-3-phosphate + CDP-1,2-diisotetradecanoylglycerol <-> CMP + Diisotetradecanoylphosphatidylglycerophosphate | cytosol | 2.7.8.5 | 2069 | -
isotetradecanoyl-Phosphatidylglycerophosphate phosphohydrolase | H2O + Diisotetradecanoylphosphatidylglycerophosphate -> Phosphate + H+ + Diisotetradecanoylphosphatidylglycerol | cytosol | 3.1.3.27 | 2604 | -
Phosphatidylglycerol synthase (n-C12:0) | Glycerol-3-phosphate + CDP-1,2-didodecanoylglycerol <-> CMP + Phosphatidylglycerophosphate didodecanoyl | cytosol | 2.7.8.5 | 2069 | -
phosphatidylglycerol phosphate phosphatase (n-C14:0) | H2O + Phosphatidylglycerophosphate didodecanoyl -> Phosphate + H+ + Phosphatidylglycerol didodecanoyl | cytosol | 3.1.3.27 | 2604 | -
Phosphatidylglycerol synthase (n-C16:1) | Glycerol-3-phosphate + CDP-1,2-dihexadec-9-enoylglycerol <-> CMP + Phosphatidylglycerophosphate dihexadec-9-enoyl | cytosol | 2.7.8.5 | 2069 | -
phosphatidylglycerol phosphate phosphatase (n-C16:1) | H2O + Phosphatidylglycerophosphate dihexadec-9-enoyl -> Phosphate + H+ + Phosphatidylglycerol dihexadec-9-enoyl | cytosol | 3.1.3.27 | 2604 | -
Lysophospholipase L1 (2-acylglycerophosphoglycerol, n-C16:1) (periplasm) | H2O + 1-Acyl-sn-glycero-3-phosphoglycerol hexadec-9-enoyl <-> H+ + Glycerophosphoglycerol + hexadecenoate | cytosol | 3.1.1.5 | 465 or 1262 or 2939 | -
Glycerophosphodiester phosphodiesterase (Glycerophosphoglycerol) | H2O + Glycerophosphoglycerol -> H+ + Glycerol-3-phosphate + Glycerol | cytosol | 3.1.4.46 | 478 | -
Lysophospholipase L2 (2-acylglycerophosphoglycerol, n-C12:0) | H2O + 2-Acyl-sn-glycero-3-phosphoglycerol dodecanoyl <-> H+ + ddca + Glycerophosphoglycerol | cytosol | 3.1.1.5 | 465 or 1262 or 2939 | -
Lysophospholipase L1 (2-acylglycerophosphoethanolamine, n-C12:0) (periplasm) | H2O + 1-Acyl-sn-glycero-3-phosphoethanolamine dodecanoyl <-> H+ + Glycerophosphoethanolamine + ddca | cytosol | 3.1.1.5 | 465 or 1262 or 2939 | -
Lysophospholipase L2 (2-acylglycerophosphoethanolamine, n-C18:1) | H2O + 2-Acyl-sn-glycero-3-phosphoethanolamine octadec-11-enoyl <-> H+ + Glycerophosphoethanolamine + octadecenoate | cytosol | 3.1.1.5 | 465 or 1262 or 2939 | -
Lysophospholipase L2 (2-acylglycerophosphoethanolamine, n-C18:0) | H2O + 2-Acyl-sn-glycero-3-phosphoethanolamine (n-C18:0) <-> H+ + Glycerophosphoethanolamine + ocdca | cytosol | 3.1.1.5 | 465 or 1262 or 2939 | -
Lysophospholipase L1 (2-acylglycerophosphoethanolamine, n-C14:0) (periplasm) | H2O + 1-Acyl-sn-glycero-3-phosphoethanolamine tetradecanoyl <-> H+ + Glycerophosphoethanolamine + Myristic acid | cytosol | 3.1.1.5 | 465 or 1262 or 2939 | -
Lysophospholipase L1 (2-acylglycerophosphoethanolamine, n-C16:0) (periplasm) | H2O + 1-Acyl-sn-glycero-3-phosphoethanolamine hexadecanoyl <-> H+ + Palmitate + Glycerophosphoethanolamine | cytosol | 3.1.1.5 | 465 or 1262 or 2939 | -
Lysophospholipase L1 (2-acylglycerophosphoglycerol, n-C16:0) (periplasm) | H2O + 1-Acyl-sn-glycero-3-phosphoglycerol hexadecanoyl <-> H+ + Palmitate + Glycerophosphoglycerol | cytosol | 3.1.1.5 | 465 or 1262 or 2939 | -
Lysophospholipase L1 (2-acylglycerophosphoglycerol, n-C18:0) (periplasm) | H2O + 1-Acyl-sn-glycero-3-phosphoglycerol octadecanoyl <-> H+ + ocdca + Glycerophosphoglycerol | cytosol | 3.1.1.5 | 465 or 1262 or 2939 | -
Phospholipase A1 (phosphatidate, n-C18:0) (periplasm) | H2O + 1,2-dioctadecanoyl-sn-glycerol 3-phosphate <-> H+ + ocdca + 2-octadecanoyl-sn-glycerol 3-phosphate | cytosol | 3.1.1.32 | 2676 | -
Lysophospholipase L2 (2-acylglycerophosphoglycerol, n-C18:0) | H2O + 2-Acyl-sn-glycero-3-phosphoglycerol octadecanoyl <-> H+ + ocdca + Glycerophosphoglycerol | cytosol | 3.1.1.5 | 465 or 1262 or 2939 | -
Lysophospholipase L1 (2-acylglycerophosphoglycerol, n-C14:1) (periplasm) | H2O + 1-Acyl-sn-glycero-3-phosphoglycerol tetradec-7-enoyl <-> H+ + Glycerophosphoglycerol + tetradecenoate | cytosol | 3.1.1.5 | 465 or 1262 or 2939 | -
Lysophospholipase L2 (2-acylglycerophosphoglycerol, n-C14:0) | H2O + 2-Acyl-sn-glycero-3-phosphoglycerol tetradecanoyl <-> H+ + Glycerophosphoglycerol + Myristic acid | cytosol | 3.1.1.5 | 465 or 1262 or 2939 | -
Lysophospholipase L2 (2-acylglycerophosphoglycerol, n-C18:1) | H2O + 2-Acyl-sn-glycero-3-phosphoglycerol octadec-11-enoyl <-> H+ + Glycerophosphoglycerol + octadecenoate | cytosol | 3.1.1.5 | 465 or 1262 or 2939 | -
Lysophospholipase L1 (2-acylglycerophosphoglycerol, n-C12:0) (periplasm) | H2O + 1-Acyl-sn-glycero-3-phosphoglycerol dodecanoyl <-> H+ + ddca + Glycerophosphoglycerol | cytosol | 3.1.1.5 | 465 or 1262 or 2939 | -
Lysophospholipase L1 (2-acylglycerophosphoglycerol, n-C14:0) (periplasm) | H2O + 1-Acyl-sn-glycero-3-phosphoglycerol tetradecanoyl <-> H+ + Glycerophosphoglycerol + Myristic acid | cytosol | 3.1.1.5 | 465 or 1262 or 2939 | -
Lysophospholipase L1 (2-acylglycerophosphoglycerol, n-C18:1) (periplasm) | H2O + 1-Acyl-sn-glycero-3-phosphoglycerol octadec-11-enoyl <-> H+ + Glycerophosphoglycerol + octadecenoate | cytosol | 3.1.1.5 | 465 or 1262 or 2939 | -
Lysophospholipase L2 (2-acylglycerophosphoglycerol, n-C16:1) | H2O + 2-Acyl-sn-glycero-3-phosphoglycerol hexadec-9-enoyl <-> H+ + Glycerophosphoglycerol + hexadecenoate | cytosol | 3.1.1.5 | 465 or 1262 or 2939 | -
fatty-acid--CoA ligase (hexadecenoate), peroxisomal | ATP + CoA + hexadecenoate -> PPi + AMP + Hexadecenoyl-CoA | cytosol | - | 2502 or 3251 or 2279 or 2454 or 744 or 2455 or 781 | -
Lysophospholipase L2 (2-acylglycerophosphoethanolamine, n-C16:1) | H2O + 2-Acyl-sn-glycero-3-phosphoethanolamine hexadec-9-enoyl <-> H+ + Glycerophosphoethanolamine + hexadecenoate | cytosol | 3.1.1.5 | 465 or 1262 or 2939 | -
Lysophospholipase L1 (2-acylglycerophosphoethanolamine, n-C14:1) (periplasm) | H2O + 1-Acyl-sn-glycero-3-phosphoethanolamine tetradec-7-enoyl <-> H+ + Glycerophosphoethanolamine + tetradecenoate | cytosol | 3.1.1.5 | 465 or 1262 or 2939 | -
fatty-acid--CoA ligase (octadecenoate) | ATP + CoA + octadecenoate -> PPi + AMP + Octadecenoyl-CoA | cytosol | - | 2502 or 3251 or 2279 or 2454 or 744 or 2455 or 781 | -
aminopeptidase | H2O + gly-asp-L <-> Glycine + L-Aspartate | cytosol | 3.4.13.18 | 1614 or 1614 or 3567 or 2371 or 1948 or 977 or 3092 or 3178 | -
Gly-Phe aminopeptidase | H2O + Gly-Phe <-> Glycine + L-Phenylalanine | cytosol | 3.4.11.2 | 1614 or 1614 or 3567 or 2371 or 1948 or 977 or 3092 or 3178 | -
aminopeptidase | H2O + L-alanylglycine <-> Glycine + L-Alanine | cytosol | 3.4.13.18 | 1614 or 1614 or 3567 or 2371 or 1948 or 977 or 3092 or 3178 | -
Gly-Try aminopeptidase | H2O + Gly-Tyr <-> Glycine + L-Tyrosine | cytosol | 3.4.11.2 | 1614 or 1614 or 3567 or 2371 or 1948 or 977 or 3092 or 3178 | -
aminopeptidase | H2O + Gly-Gln <-> Glycine + L-Glutamine | cytosol | 3.4.13.18 | 1614 or 1614 or 3567 or 2371 or 1948 or 977 or 3092 or 3178 | -
Gly-Cys aminopeptidase | H2O + Gly-Cys <-> Glycine + L-Cysteine | cytosol | 3.4.11.2 | 1614 or 1614 or 3567 or 2371 or 1948 or 977 or 3092 or 3178 | -
methionyl aminopeptidase | H2O + gly-glu-L <-> L-Glutamate + Glycine | cytosol | - | 1614 or 1614 or 3567 or 2371 or 1948 or 977 or 3092 or 3178 | -